UDP-N-acetyl-D-glucosamine biosynthesis II in Neurospora crassa OR74A
Subsystem of iJDZ836 (ModelSEED/ModelSEEDDatabase), a genome-scale metabolic model of Neurospora crassa OR74A. It holds 4 reactions and 4 genes.

1. L-GLN-FRUCT-6-P-AMINOTRANS-RXN (L-GLN-FRUCT-6-P-AMINOTRANS-RXN-L2R), EC 2.6.1.16
   D-fructose-6-phosphate + L-glutamine => D-glucosamine-6-phosphate + L-glutamate  (cytosol)
   Genes: gfa1

2. GLUCOSAMINEPNACETYLTRANS-RXN (GLUCOSAMINEPNACETYLTRANS-RXN-L2R), EC 2.3.1.4
   D-glucosamine-6-phosphate + acetyl-CoA => N-acetyl-D-glucosamine-6-phosphate + CoA + H+  (cytosol)
   Genes: NCU01902

3. PHOSACETYLGLUCOSAMINEMUT-RXN (PHOSACETYLGLUCOSAMINEMUT-RXN-R2L), EC 5.4.2.3
   N-acetyl-D-glucosamine-6-phosphate => N-acetyl-glucosamine-1-phosphate  (cytosol)
   Genes: NCU07458

4. NAG1P-URIDYLTRANS-RXN (NAG1P-URIDYLTRANS-RXN-L2R), EC 2.7.7.23
   N-acetyl-glucosamine-1-phosphate + UTP + H+ => UDP-alpha-N-acetyl-D-glucosamine + diphosphate  (cytosol)
   Genes: NCU02109